Biosynthesis of cofactors - Mycobacterium tuberculosis F11 (part 1 of 2)
KEGG pathway mtf01240
Organism: Mycobacterium tuberculosis F11 (Prokaryotes > Bacteria > Actinomycetota > Mycobacterium)
Projected from a reference pathway through KEGG orthologs, so not all of it need apply to this organism.
Class: Pathway map

Cobalamin biosynthesis, cobyrinate a,c-diamide => cobalamin (module M00122, complete in this genome):
1) Cob(II)yrinate a,c diamide => Adenosyl cobyrinate a,c diamide. 2 ATP + 2 Cob(II)yrinate a,c diamide + [Reduced NADPH---hemoprotein reductase] <=> 2 Triphosphate + 2 Adenosyl cobyrinate a,c diamide + [Oxidized NADPH---hemoprotein reductase] (R12184, EC 2.5.1.17). Catalysed by cob(I)alamin adenosyltransferase: TBFG_11341; cob(I)alamin adenosyltransferase: TBFG_12864.
2) Adenosyl cobyrinate a,c diamide => Adenosyl cobyrinate hexaamide. Adenosyl cobyrinate a,c diamide + 4 L-Glutamine + 4 ATP + 4 H2O <=> Adenosyl cobyrinate hexaamide + 4 L-Glutamate + 4 Orthophosphate + 4 ADP (R05225, EC 6.3.5.10). Catalysed by adenosylcobyric acid synthase: TBFG_10258.
3) Adenosyl cobyrinate hexaamide => Adenosyl cobinamide. ATP + Adenosyl cobyrinate hexaamide + (R)-1-Aminopropan-2-ol <=> ADP + Orthophosphate + Adenosyl cobinamide (R07302, EC 6.3.1.10). Catalysed by adenosylcobinamide-phosphate synthase: TBFG_12265.
4) Adenosyl cobinamide => Adenosyl cobinamide phosphate. Adenosyl cobinamide + ATP <=> Adenosyl cobinamide phosphate + ADP (R05221, EC 2.7.1.156). Catalysed by adenosylcobinamide kinase / adenosylcobinamide-phosphate guanylyltransferase: TBFG_10257. Alternatively: Adenosyl cobinamide + GTP <=> Adenosyl cobinamide phosphate + GDP (R06558, EC 2.7.1.156). Catalysed by adenosylcobinamide kinase / adenosylcobinamide-phosphate guanylyltransferase: TBFG_10257.
* Alternative to steps 3-4: Adenosyl cobyrinate hexaamide => Adenosyl cobinamide phosphate. Adenosyl cobyrinate hexaamide + D-1-Aminopropan-2-ol O-phosphate + ATP <=> Adenosyl cobinamide phosphate + ADP + Orthophosphate (R06529, EC 6.3.1.10). Catalysed by adenosylcobinamide-phosphate synthase: TBFG_12265.
5) Adenosyl cobinamide phosphate => Adenosine-GDP-cobinamide. Adenosyl cobinamide phosphate + GTP <=> Adenosine-GDP-cobinamide + Diphosphate (R05222, EC 2.7.7.62). Catalysed by adenosylcobinamide kinase / adenosylcobinamide-phosphate guanylyltransferase: TBFG_10257.
6) New starting compound: Dimethylbenzimidazole => N1-(5-Phospho-alpha-D-ribosyl)-5,6-dimethylbenzimidazole. Nicotinate D-ribonucleotide + Dimethylbenzimidazole <=> Nicotinate + N1-(5-Phospho-alpha-D-ribosyl)-5,6-dimethylbenzimidazole + H+ (R04148, EC 2.4.2.21). Catalysed by nicotinate-nucleotide--dimethylbenzimidazole phosphoribosyltransferase: TBFG_12235.
7) N1-(5-Phospho-alpha-D-ribosyl)-5,6-dimethylbenzimidazole => alpha-Ribazole. N1-(5-Phospho-alpha-D-ribosyl)-5,6-dimethylbenzimidazole + H2O <=> alpha-Ribazole + Orthophosphate (R04594, EC 3.1.3.73). Catalysed by ribonuclease H / adenosylcobalamin/alpha-ribazole phosphatase: TBFG_12257.
8) Adenosine-GDP-cobinamide + alpha-Ribazole => Cobamide coenzyme. Cobamide coenzyme + GMP <=> Adenosine-GDP-cobinamide + alpha-Ribazole (R05223, EC 2.7.8.26). Catalysed by adenosylcobinamide-GDP ribazoletransferase: TBFG_12236.

Heme biosynthesis, bacteria, glutamyl-tRNA => coproporphyrin III => heme (module M00926, complete in this genome):
1) L-Glutamyl-tRNA(Glu) => (S)-4-Amino-5-oxopentanoate. L-Glutamyl-tRNA(Glu) + NADPH + H+ <=> (S)-4-Amino-5-oxopentanoate + tRNA(Glu) + NADP+ (R04109, EC 1.2.1.70). Catalysed by glutamyl-tRNA reductase: TBFG_10520.
2) (S)-4-Amino-5-oxopentanoate => 5-Aminolevulinate. 5-Aminolevulinate <=> (S)-4-Amino-5-oxopentanoate (R02272, EC 5.4.3.8). Catalysed by glutamate-1-semialdehyde 2,1-aminomutase: TBFG_10535.
3) 5-Aminolevulinate => Porphobilinogen. 2 5-Aminolevulinate <=> Porphobilinogen + 2 H2O (R00036, EC 4.2.1.24). Catalysed by porphobilinogen synthase: TBFG_10523.
4) Porphobilinogen => Hydroxymethylbilane. 4 Porphobilinogen + H2O <=> Hydroxymethylbilane + 4 Ammonia (R00084, EC 2.5.1.61). Catalysed by hydroxymethylbilane synthase: TBFG_10521.
5) Hydroxymethylbilane => Uroporphyrinogen III. Hydroxymethylbilane <=> Uroporphyrinogen III + H2O (R03165, EC 4.2.1.75). Catalysed by uroporphyrinogen-III synthase: TBFG_10264; uroporphyrinogen III methyltransferase / synthase: TBFG_10522.
6) Uroporphyrinogen III => Coproporphyrinogen III. Uroporphyrinogen III <=> Coproporphyrinogen III + 4 CO2 (R03197, EC 4.1.1.37). Catalysed by uroporphyrinogen decarboxylase: TBFG_12693.
7) Coproporphyrinogen III => Coproporphyrin III. Coproporphyrinogen III + 3 Oxygen <=> Coproporphyrin III + 3 Hydrogen peroxide (R04178, EC 1.3.3.15). Catalysed by protoporphyrinogen/coproporphyrinogen III oxidase: TBFG_12692.
8) Coproporphyrin III => Fe-coproporphyrin III. Fe-coproporphyrin III + 2 H+ <=> Coproporphyrin III + Fe2+ (R11329, EC 4.99.1.9). Catalysed by protoporphyrin/coproporphyrin ferrochelatase: TBFG_11514.
9) Fe-coproporphyrin III => Heme. Fe-coproporphyrin III + 2 Hydrogen peroxide <=> Heme + 2 CO2 + 4 H2O (R11522, EC 1.3.98.5). Catalysed by hydrogen peroxide-dependent heme synthase: TBFG_12691.

Siroheme biosynthesis, glutamyl-tRNA => siroheme (module M00846, complete in this genome):
1) L-Glutamyl-tRNA(Glu) => (S)-4-Amino-5-oxopentanoate. Reaction R04109 (TBFG_10520), as in step 1 of module M00926.
2) (S)-4-Amino-5-oxopentanoate => 5-Aminolevulinate. Reaction R02272 (TBFG_10535), as in step 2 of module M00926.
3) 5-Aminolevulinate => Porphobilinogen. Reaction R00036 (TBFG_10523), as in step 3 of module M00926.
4) Porphobilinogen => Hydroxymethylbilane. Reaction R00084 (TBFG_10521), as in step 4 of module M00926.
5) Hydroxymethylbilane => Uroporphyrinogen III. Reaction R03165 (TBFG_10264, TBFG_10522), as in step 5 of module M00926.
6) Uroporphyrinogen III => Precorrin 2. 2 S-Adenosyl-L-methionine + Uroporphyrinogen III <=> 2 S-Adenosyl-L-homocysteine + Precorrin 2 (R03194, EC 2.1.1.107). Catalysed by uroporphyrin-III C-methyltransferase / precorrin-2 dehydrogenase / sirohydrochlorin ferrochelatase: TBFG_12862; uroporphyrinogen III methyltransferase / synthase: TBFG_10522.
7) Precorrin 2 => Sirohydrochlorin. Precorrin 2 + NAD+ <=> Sirohydrochlorin + NADH + H+ (R03947, EC 1.3.1.76). Catalysed by uroporphyrin-III C-methyltransferase / precorrin-2 dehydrogenase / sirohydrochlorin ferrochelatase: TBFG_12862.
8) Sirohydrochlorin => Siroheme. Siroheme + 2 H+ <=> Fe2+ + Sirohydrochlorin (R02864, EC 4.99.1.4). Catalysed by uroporphyrin-III C-methyltransferase / precorrin-2 dehydrogenase / sirohydrochlorin ferrochelatase: TBFG_12862.

Pyrimidine ribonucleotide biosynthesis, UMP => UDP/UTP,CDP/CTP (module M00052, complete in this genome):
1) UMP <=> UDP. ATP + UMP <=> ADP + UDP (R00158, EC 2.7.4.22). Catalysed by uridylate kinase: TBFG_12897.
2) UDP <=> UTP. ATP + UDP <=> ADP + UTP (R00156, EC 2.7.4.6). Catalysed by nucleoside-diphosphate kinase: TBFG_12472.
3) UTP => CTP. ATP + UTP + Ammonia <=> ADP + Orthophosphate + CTP (R00571, EC 6.3.4.2). Catalysed by CTP synthase: TBFG_11714. Alternatively: ATP + UTP + L-Glutamine + H2O <=> ADP + Orthophosphate + CTP + L-Glutamate (R00573, EC 6.3.4.2). Catalysed by CTP synthase: TBFG_11714.
4) CTP <=> CDP. ATP + CDP <=> ADP + CTP (R00570, EC 2.7.4.6). Catalysed by nucleoside-diphosphate kinase: TBFG_12472.

NAD biosynthesis, aspartate => quinolinate => NAD (module M00115, complete in this genome):
1) L-Aspartate => Iminoaspartate. L-Aspartate + Oxygen <=> Iminoaspartate + Hydrogen peroxide (R00481, EC 1.4.3.16). Catalysed by L-aspartate oxidase: TBFG_11611.
2) Iminoaspartate => Quinolinate. Quinolinate + 2 H2O + Orthophosphate <=> Iminoaspartate + Glycerone phosphate (R04292, EC 2.5.1.72). Catalysed by quinolinate synthase: TBFG_11610.
3) Quinolinate => Nicotinate D-ribonucleotide. Nicotinate D-ribonucleotide + Diphosphate + CO2 <=> Quinolinate + 5-Phospho-alpha-D-ribose 1-diphosphate (R03348, EC 2.4.2.19). Catalysed by nicotinate-nucleotide pyrophosphorylase (carboxylating): TBFG_11612.
4) Nicotinate D-ribonucleotide => Deamino-NAD+. ATP + Nicotinate D-ribonucleotide <=> Diphosphate + Deamino-NAD+ (R03005, EC 2.7.7.18). Catalysed by nicotinate-nucleotide adenylyltransferase: TBFG_12449.
5) Deamino-NAD+ => NAD+. ATP + Deamino-NAD+ + L-Glutamine + H2O <=> AMP + Diphosphate + NAD+ + L-Glutamate (R00257, EC 6.3.5.1). Catalysed by NAD+ synthase (glutamine-hydrolysing): TBFG_12465.

Pantothenate biosynthesis, valine/L-aspartate => pantothenate (module M00119, complete in this genome):
1) L-Valine <=> 3-Methyl-2-oxobutanoic acid. L-Valine + 2-Oxoglutarate <=> 3-Methyl-2-oxobutanoic acid + L-Glutamate (R01214, EC 2.6.1.42). Catalysed by branched-chain amino acid aminotransferase: TBFG_12238.
2) 3-Methyl-2-oxobutanoic acid => 2-Dehydropantoate. 5,10-Methylenetetrahydrofolate + 3-Methyl-2-oxobutanoic acid + H2O <=> Tetrahydrofolate + 2-Dehydropantoate (R01226, EC 2.1.2.11). Catalysed by 3-methyl-2-oxobutanoate hydroxymethyltransferase: TBFG_12254.
3) 2-Dehydropantoate => (R)-Pantoate. (R)-Pantoate + NADP+ <=> 2-Dehydropantoate + NADPH + H+ (R02472, EC 1.1.1.169). Catalysed by 2-dehydropantoate 2-reductase: TBFG_12593.
4) New starting compound: L-Aspartate => beta-Alanine. L-Aspartate <=> beta-Alanine + CO2 (R00489, EC 4.1.1.11). Catalysed by aspartate 1-decarboxylase: TBFG_13633.
5) (R)-Pantoate + beta-Alanine => Pantothenate. ATP + (R)-Pantoate + beta-Alanine <=> AMP + Diphosphate + Pantothenate (R02473, EC 6.3.2.1). Catalysed by pantoate--beta-alanine ligase: TBFG_13634.

Coenzyme A biosynthesis, pantothenate => CoA (module M00120, complete in this genome):
1) Pantothenate => D-4'-Phosphopantothenate. ATP + Pantothenate <=> ADP + D-4'-Phosphopantothenate (R03018, EC 2.7.1.33). Catalysed by type I pantothenate kinase: TBFG_11113; type III pantothenate kinase: TBFG_13632.
2) D-4'-Phosphopantothenate => (R)-4'-Phosphopantothenoyl-L-cysteine. CTP + D-4'-Phosphopantothenate + L-Cysteine <=> CMP + Diphosphate + (R)-4'-Phosphopantothenoyl-L-cysteine (R04231, EC 6.3.2.5). Catalysed by phosphopantothenoylcysteine decarboxylase / phosphopantothenate---cysteine ligase: TBFG_11420.
3) (R)-4'-Phosphopantothenoyl-L-cysteine => Pantetheine 4'-phosphate. (R)-4'-Phosphopantothenoyl-L-cysteine <=> Pantetheine 4'-phosphate + CO2 (R03269, EC 4.1.1.36). Catalysed by phosphopantothenoylcysteine decarboxylase / phosphopantothenate---cysteine ligase: TBFG_11420.
4) Pantetheine 4'-phosphate => Dephospho-CoA. ATP + Pantetheine 4'-phosphate <=> Diphosphate + Dephospho-CoA (R03035, EC 2.7.7.3). Catalysed by pantetheine-phosphate adenylyltransferase: TBFG_12980.
5) Dephospho-CoA => CoA. ATP + Dephospho-CoA <=> ADP + CoA (R00130, EC 2.7.1.24). Catalysed by dephospho-CoA kinase: TBFG_11647.

Biotin biosynthesis, pimeloyl-ACP/CoA => biotin (module M00123, complete in this genome):
1) Pimeloyl-[acyl-carrier protein] => 8-Amino-7-oxononanoate. Pimeloyl-[acyl-carrier protein] + L-Alanine <=> 8-Amino-7-oxononanoate + Acyl-carrier protein + CO2 (R10124, EC 2.3.1.47). Catalysed by 8-amino-7-oxononanoate synthase: TBFG_10031, TBFG_11601.
2) New starting compound: Pimeloyl-CoA => 8-Amino-7-oxononanoate. Pimeloyl-CoA + L-Alanine <=> 8-Amino-7-oxononanoate + CoA + CO2 (R03210, EC 2.3.1.47). Catalysed by 8-amino-7-oxononanoate synthase: TBFG_10031, TBFG_11601.
3) 8-Amino-7-oxononanoate => 7,8-Diaminononanoate. S-Adenosyl-L-methionine + 8-Amino-7-oxononanoate <=> S-Adenosyl-4-methylthio-2-oxobutanoate + 7,8-Diaminononanoate (R03231, EC 2.6.1.62). Catalysed by adenosylmethionine---8-amino-7-oxononanoate aminotransferase: TBFG_11600.
4) 7,8-Diaminononanoate => Dethiobiotin. ATP + 7,8-Diaminononanoate + CO2 <=> ADP + Orthophosphate + Dethiobiotin (R03182, EC 6.3.3.3). Catalysed by dethiobiotin synthetase: TBFG_11602.
5) Dethiobiotin => Biotin. Dethiobiotin + Sulfur donor + 2 S-Adenosyl-L-methionine + 2 e- + 2 H+ <=> Biotin + 2 L-Methionine + 2 5'-Deoxyadenosine (R01078, EC 2.8.1.6). Catalysed by biotin synthase: TBFG_11606.

Adenine ribonucleotide biosynthesis, IMP => ADP,ATP (module M00049, complete in this genome):
1) IMP => N6-(1,2-Dicarboxyethyl)-AMP. GTP + IMP + L-Aspartate <=> GDP + Orthophosphate + N6-(1,2-Dicarboxyethyl)-AMP (R01135, EC 6.3.4.4). Catalysed by adenylosuccinate synthase: TBFG_10362.
2) N6-(1,2-Dicarboxyethyl)-AMP => AMP. N6-(1,2-Dicarboxyethyl)-AMP <=> Fumarate + AMP (R01083, EC 4.3.2.2). Catalysed by adenylosuccinate lyase: TBFG_10792.
3) AMP => ADP. ATP + AMP <=> 2 ADP (R00127, EC 2.7.4.3). Catalysed by adenylate kinase: TBFG_10747.
4) ADP => ATP. ATP + NDP <=> ADP + Nucleoside triphosphate (R00331, EC 2.7.4.6). Catalysed by nucleoside-diphosphate kinase: TBFG_12472.

Lipoic acid biosynthesis, plants and bacteria, octanoyl-ACP => dihydrolipoyl-E2/H (module M00881, complete in this genome):
1) Octanoyl-[acp] => [Lipoyl-carrier protein E2]-N6-octanoyl-L-lysine. Octanoyl-[acp] + Lipoyl-carrier protein E2 <=> [Lipoyl-carrier protein E2]-N6-octanoyl-L-lysine + Acyl-carrier protein (R12427, EC 2.3.1.181). Catalysed by lipoyl(octanoyl) transferase: TBFG_12245.
2) [Lipoyl-carrier protein E2]-N6-octanoyl-L-lysine => Enzyme N6-(dihydrolipoyl)lysine. [Lipoyl-carrier protein E2]-N6-octanoyl-L-lysine + [Fe-S] cluster scaffold protein carrying a [4Fe-4S]2+ cluster + 2 S-Adenosyl-L-methionine + 2 Reduced [2Fe-2S] ferredoxin + 8 H+ <=> Enzyme N6-(dihydrolipoyl)lysine + [Fe-S] cluster scaffold protein + 2 Hydrogen sulfide + 4 Fe2+ + 2 L-Methionine + 2 5'-Deoxyadenosine + 2 Oxidized [2Fe-2S] ferredoxin (R12423, EC 2.8.1.8). Catalysed by lipoyl synthase: TBFG_12246.
3) From the substrate of step 1: Octanoyl-[acp] => [Glycine cleavage system H]-N6-octanoyl-L-lysine. Octanoyl-[acp] + Glycine cleavage system H <=> [Glycine cleavage system H]-N6-octanoyl-L-lysine + Acyl-carrier protein (R12428, EC 2.3.1.181). Catalysed by lipoyl(octanoyl) transferase: TBFG_12245.
4) [Glycine cleavage system H]-N6-octanoyl-L-lysine => Dihydrolipoylprotein. [Glycine cleavage system H]-N6-octanoyl-L-lysine + [Fe-S] cluster scaffold protein carrying a [4Fe-4S]2+ cluster + 2 S-Adenosyl-L-methionine + 2 Reduced [2Fe-2S] ferredoxin + 8 H+ <=> Dihydrolipoylprotein + [Fe-S] cluster scaffold protein + 2 Hydrogen sulfide + 4 Fe2+ + 2 L-Methionine + 2 5'-Deoxyadenosine + 2 Oxidized [2Fe-2S] ferredoxin (R12424, EC 2.8.1.8). Catalysed by lipoyl synthase: TBFG_12246.

Cobalamin biosynthesis, aerobic, uroporphyrinogen III => precorrin 2 => cobyrinate a,c-diamide (module M00925, partly present):
1) Uroporphyrinogen III => Precorrin 2. Reaction R03194 (TBFG_12862, TBFG_10522), as in step 6 of module M00846.
2) Precorrin 2 => Precorrin 3A. S-Adenosyl-L-methionine + Precorrin 2 <=> S-Adenosyl-L-homocysteine + Precorrin 3A + H+ (R03948, EC 2.1.1.130). Catalysed by precorrin-2 C20-methyltransferase / precorrin-3B C17-methyltransferase: TBFG_12102.
3) Precorrin 3A => Precorrin 3B. Precorrin 3A + Oxygen + NADH + H+ <=> Precorrin 3B + NAD+ + H2O (R05217, EC 1.14.13.83). Catalysed by precorrin-3B synthase: TBFG_12100.
4) Precorrin 3B => Precorrin 4. S-Adenosyl-L-methionine + Precorrin 3B <=> S-Adenosyl-L-homocysteine + Precorrin 4 (R05180, EC 2.1.1.131). Catalysed by precorrin-2 C20-methyltransferase / precorrin-3B C17-methyltransferase: TBFG_12102.
5) Precorrin 4 => Precorrin 5. S-Adenosyl-L-methionine + Precorrin 4 <=> S-Adenosyl-L-homocysteine + Precorrin 5 (R05181, EC 2.1.1.133). Catalysed by precorrin-4/cobalt-precorrin-4 C11-methyltransferase: TBFG_12107.
6) Precorrin 5 => Precorrin 6X. Reaction R05219. No gene is listed for this step.
7) Precorrin 6X => Precorrin 6Y. Precorrin 6Y + NADP+ <=> Precorrin 6X + NADPH + H+ (R05150, EC 1.3.1.54). Catalysed by precorrin-6A/cobalt-precorrin-6A reductase: TBFG_12106.
8) Precorrin 6Y => Precorrin 8X. 2 S-Adenosyl-L-methionine + Precorrin 6Y <=> 2 S-Adenosyl-L-homocysteine + Precorrin 8X + CO2 (R05149, EC 2.1.1.132). Catalysed by precorrin-6B C5,15-methyltransferase / cobalt-precorrin-6B C5,C15-methyltransferase: TBFG_12108.
9) Precorrin 8X <=> Hydrogenobyrinate (R05177, EC 5.4.99.61). Catalysed by precorrin-8X/cobalt-precorrin-8 methylmutase: TBFG_12101.
10) Hydrogenobyrinate => Hydrogenobyrinate a,c diamide. Hydrogenobyrinate + 2 L-Glutamine + 2 ATP + 2 H2O <=> Hydrogenobyrinate a,c diamide + 2 Orthophosphate + 2 L-Glutamate + 2 ADP (R05224, EC 6.3.5.9). Catalysed by cobyrinic acid a,c-diamide synthase: TBFG_12863.
11) Hydrogenobyrinate a,c diamide => Cob(II)yrinate a,c diamide. Hydrogenobyrinate a,c diamide + Cobalt ion + ATP + H2O <=> Cob(II)yrinate a,c diamide + Orthophosphate + ADP + H+ (R05227, EC 6.6.1.2). Catalysed by cobaltochelatase CobN: TBFG_12098.

Heme biosynthesis, plants and bacteria, glutamate => heme (module M00121, partly present):
1) L-Glutamate => L-Glutamyl-tRNA(Glu). tRNA(Glu) + L-Glutamate + ATP <=> L-Glutamyl-tRNA(Glu) + Diphosphate + AMP (R05578, EC 6.1.1.17). Catalysed by glutamyl-tRNA synthetase: TBFG_13007.
2) L-Glutamyl-tRNA(Glu) => (S)-4-Amino-5-oxopentanoate. Reaction R04109 (TBFG_10520), as in step 1 of module M00926.
3) (S)-4-Amino-5-oxopentanoate => 5-Aminolevulinate. Reaction R02272 (TBFG_10535), as in step 2 of module M00926.
4) 5-Aminolevulinate => Porphobilinogen. Reaction R00036 (TBFG_10523), as in step 3 of module M00926.
5) Porphobilinogen => Hydroxymethylbilane. Reaction R00084 (TBFG_10521), as in step 4 of module M00926.
6) Hydroxymethylbilane => Uroporphyrinogen III. Reaction R03165 (TBFG_10264, TBFG_10522), as in step 5 of module M00926.
7) Uroporphyrinogen III => Coproporphyrinogen III. Reaction R03197 (TBFG_12693), as in step 6 of module M00926.
8) Coproporphyrinogen III => Protoporphyrinogen IX. Reaction R03220 or R06895. No gene is listed for this step.
9) Protoporphyrinogen IX => Protoporphyrin. Protoporphyrinogen IX + 3 Oxygen <=> Protoporphyrin + 3 Hydrogen peroxide (R03222, EC 1.3.3.4). Catalysed by protoporphyrinogen/coproporphyrinogen III oxidase: TBFG_12692.
10) Protoporphyrin => Heme. Protoporphyrin + Fe2+ <=> Heme + 2 H+ (R00310, EC 4.98.1.1). Catalysed by protoporphyrin/coproporphyrin ferrochelatase: TBFG_11514.

Riboflavin biosynthesis, plants and bacteria, GTP => riboflavin/FMN/FAD (module M00125, partly present):
1) GTP => 2,5-Diamino-6-(5-phospho-D-ribosylamino)pyrimidin-4(3H)-one. GTP + 4 H2O <=> Formate + 2,5-Diamino-6-(5-phospho-D-ribosylamino)pyrimidin-4(3H)-one + 2 Orthophosphate (R00425, EC 3.5.4.25). Catalysed by 3,4-dihydroxy 2-butanone 4-phosphate synthase / GTP cyclohydrolase II: TBFG_11444, TBFG_11969.
2) 2,5-Diamino-6-(5-phospho-D-ribosylamino)pyrimidin-4(3H)-one => 5-Amino-6-(5'-phosphoribosylamino)uracil. 2,5-Diamino-6-(5-phospho-D-ribosylamino)pyrimidin-4(3H)-one + H2O <=> 5-Amino-6-(5'-phosphoribosylamino)uracil + Ammonia (R03459, EC 3.5.4.26). Catalysed by diaminohydroxyphosphoribosylaminopyrimidine deaminase / 5-amino-6-(5-phosphoribosylamino)uracil reductase: TBFG_11438.
3) 5-Amino-6-(5'-phosphoribosylamino)uracil => 5-Amino-6-(5'-phospho-D-ribitylamino)uracil. 5-Amino-6-(5'-phospho-D-ribitylamino)uracil + NADP+ <=> 5-Amino-6-(5'-phosphoribosylamino)uracil + NADPH + H+ (R03458, EC 1.1.1.193). Catalysed by diaminohydroxyphosphoribosylaminopyrimidine deaminase / 5-amino-6-(5-phosphoribosylamino)uracil reductase: TBFG_11438.
4) 5-Amino-6-(5'-phospho-D-ribitylamino)uracil => 5-Amino-6-(1-D-ribitylamino)uracil. Reaction R07280. No gene is listed for this step.
5) New starting compound: D-Ribulose 5-phosphate => L-3,4-Dihydroxybutan-2-one 4-phosphate. D-Ribulose 5-phosphate <=> L-3,4-Dihydroxybutan-2-one 4-phosphate + Formate (R07281, EC 4.1.99.12). Catalysed by 3,4-dihydroxy 2-butanone 4-phosphate synthase / GTP cyclohydrolase II: TBFG_11444, TBFG_11969.
6) 5-Amino-6-(1-D-ribitylamino)uracil + L-3,4-Dihydroxybutan-2-one 4-phosphate => 6,7-Dimethyl-8-(D-ribityl)lumazine. 5-Amino-6-(1-D-ribitylamino)uracil + L-3,4-Dihydroxybutan-2-one 4-phosphate <=> 6,7-Dimethyl-8-(D-ribityl)lumazine + 2 H2O + Orthophosphate (R04457, EC 2.5.1.78). Catalysed by 6,7-dimethyl-8-ribityllumazine synthase: TBFG_11445.
7) 6,7-Dimethyl-8-(D-ribityl)lumazine => Riboflavin. 2 6,7-Dimethyl-8-(D-ribityl)lumazine <=> Riboflavin + 5-Amino-6-(1-D-ribitylamino)uracil (R00066, EC 2.5.1.9). Catalysed by riboflavin synthase: TBFG_11441.
8) Riboflavin => FMN. ATP + Riboflavin <=> ADP + FMN (R00549, EC 2.7.1.26). Catalysed by riboflavin kinase / FMN adenylyltransferase: TBFG_12799.
9) FMN => FAD. ATP + FMN <=> Diphosphate + FAD (R00161, EC 2.7.7.2). Catalysed by riboflavin kinase / FMN adenylyltransferase: TBFG_12799.

Menaquinone biosynthesis, chorismate (+ polyprenyl-PP) => menaquinol (module M00116, partly present):
1) Chorismate <=> Isochorismate. Reaction R01717. No gene is listed for this step.
2) Isochorismate => 2-Succinyl-5-enolpyruvyl-6-hydroxy-3-cyclohexene-1-carboxylate. Isochorismate + 2-Oxoglutarate <=> 2-Succinyl-5-enolpyruvyl-6-hydroxy-3-cyclohexene-1-carboxylate + CO2 (R08165, EC 2.2.1.9). Catalysed by 2-succinyl-5-enolpyruvyl-6-hydroxy-3-cyclohexene-1-carboxylate synthase: TBFG_10565.
3) 2-Succinyl-5-enolpyruvyl-6-hydroxy-3-cyclohexene-1-carboxylate => (1R,6R)-6-Hydroxy-2-succinylcyclohexa-2,4-diene-1-carboxylate. Reaction R08166. No gene is listed for this step.
